Fluorobenzoate degradation in Escherichia coli (strain ATCC 33849 / DSM 4235 / NCIB 12045 / K12 / DH1)
Subsystem of Path2Models BMID000000142681, a genome-scale metabolic model of Escherichia coli (strain ATCC 33849 / DSM 4235 / NCIB 12045 / K12 / DH1). It holds 2 reactions and 2 genes.
The model assigns no subsystems; reactions are grouped by the KEGG pathway of their KEGG reaction, so a group may be only a fragment of its pathway. Arrows are two-way because the pipeline did not curate directions.

1. 4-fluoromuconolactone lactonohydrolase, EC 3.1.1.45
   H2O + 4-Fluoromuconolactone ⇌ 2 H(+) + maleylacetate + fluoride  (intracellular)
   Genes: ECDH1ME8569_2899 or ECDH1ME8569_3709

2. 5-fluoromuconolactone lactonohydrolase, EC 3.1.1.45
   H2O + 5-Fluoromuconolactone ⇌ 2 H(+) + maleylacetate + fluoride  (intracellular)
   Genes: ECDH1ME8569_2899 or ECDH1ME8569_3709

Genes: ECDH1ME8569_2899, ECDH1ME8569_3709